EMBL GEMs Roseburia intestinalis L1 82, a genome-scale metabolic model of Roseburia intestinalis L1 82: subsystems with one or two reactions
The model file names no subsystems; reactions are grouped by the subsystem or pathway that their identifiers have in BiGG, VMH, KEGG or MetaCyc, so a group may be only a fragment of its pathway.

1. 3-oxoadipate CoA-transferase, EC 2.8.3.6
   Succinyl-CoA + 3-Oxoadipate → 3-Oxoadipyl-CoA + Succinate  (cytosol)
Subsystem: Aromatic Compounds Degradation, B Ketoadipate pathway

1. 3-oxoadipyl-CoA thiolase, EC 2.3.1.174
   CoA + 3-Oxoadipyl-CoA → Acetyl-CoA + Succinyl-CoA  (cytosol)
   Genes: WP_015560964.1
Subsystem: Benzoate degradation

1. Alpha-N-arabinofuranosidase
   2 H2O + Alpha-L-Arabinan (3 subunits) → 3 L-Arabinose  (extracellular space)
   Genes: WP_044999490.1
Subsystem: Pentose and glucuronate interconversions

1. Adenylate kinase (d form)
   DAMP + DATP ⇌ 2 DADP  (cytosol)
   Genes: WP_006857849.1
2. Sulfate adenylyltransferase, EC 2.7.7.4
   ATP + H+ + Sulfate → Adenosine 5'-phosphosulfate + Diphosphate  (cytosol)
   Genes: WP_006856328.1 and WP_006856329.1
Subsystem: Nucleotides

1. 4 amino 5 hydroxymethyl 2 methylpyrimidine synthetase
   5-amino-1-(5-phospho-D-ribosyl)imidazole + 2 H+ → 4-Amino-5-hydroxymethyl-2-methylpyrimidine + Glycolaldehyde + Phosphate  (cytosol)
   Genes: WP_044999448.1
Subsystem: Thiamine metabolism

1. Alcohol dehydrogenase  glycerol  NADP, EC 1.1.1.72
   D-Glyceraldehyde + H+ + NADPH → Glycerol + NADP+  (cytosol)
   Genes: WP_006857409.1 or WP_015521709.1
Subsystem: Glycerolipid metabolism

1. Amylose hydrolysis by alpha-1,4-amylase
   199 H2O + Amylose (n=300 repeat units, alpha-1,4-glc) → 100 D-Glucose + 100 Maltose  (extracellular space)
   Genes: WP_006858986.1
Subsystem: Starch metabolism

1. Anthranilate synthase 2, EC 4.1.3.27
   Chorismate + Ammonium → Anthranilate + H+ + H2O + Pyruvate  (cytosol)
   Genes: WP_006855972.1 and WP_006855973.1
Subsystem: Phenylalanine, tyrosine and tryptophan biosynthesis

1. Beta-glucosidase, EC 3.2.1.74
   H2O + Cellobiose → 2 D-Glucose  (cytosol)
   Genes: WP_006856877.1 or WP_006858186.1
2. Alpha glucosidase, EC 3.2.1.20
   H2O + Maltose → 2 D-Glucose  (cytosol)
   Genes: WP_006855576.1 or WP_044998687.1
Subsystem: Starch and sucrose metabolism

1. Benzoylsuccinyl-CoA thiolase
   CoA + 4 H+ + O-Succinylbenzoyl-CoA ⇌ Succinyl-CoA + Benzoyl-CoA  (cytosol)
2. Succinyl:benzoate CoA transferase
   4 H+ + Succinyl-CoA + Benzoate ⇌ Succinate + Benzoyl-CoA  (cytosol)
Subsystem: Aromatic Compound degradation

1. Cellobiose phosphorylase, EC 2.4.1.20
   Phosphate + Cellobiose ⇌ D-Glucose 1-phosphate + D-Glucose  (cytosol)
   Genes: WP_006858211.1
2. Endoglucanase (beta-1,4 glc) (extracellular)
   124 H2O + Celluose (n=500 repeating units, beta-1,4 glc) → 125 Cellulose (n=4 repeating units)  (extracellular space)
   Genes: WP_044999431.1
Subsystem: Cellulose Metabolism

1. GTP cyclohydrolase II
   GTP + 3 H2O → Formate + 2 H+ + Diphosphate + 2 5 Diamino 6 hydroxy 4 5 phosphoribosylamino pyrimidine  (cytosol)
   Genes: WP_006857204.1
2. Diaminohydroxyphosphoribosylaminopyrimidine deaminase
   H+ + H2O + 2 5 Diamino 6 hydroxy 4 5 phosphoribosylamino pyrimidine → 5-Amino-6-(5'-phosphoribosylamino)uracil + Ammonium  (cytosol)
   Genes: WP_082241358.1
Subsystem: Riboflavin metabolism

1. D Lysine2 oxoglutarate aminotransferase
   2-Oxoglutarate + D-Lysine ⇌ D-Glutamate + 6-Amino-2-oxohexanoate  (cytosol)
2. D Lysinepyruvate aminotransferase
   Pyruvate + D-Lysine ⇌ D-Alanine + 6-Amino-2-oxohexanoate  (cytosol)
Subsystem: Lysine metabolism

1. Menaquinone:FAD oxidoreductase
   FADH2 + Menaquinone 8 → FAD + Menaquinol 8  (cytosol)
Subsystem: Energy Metabolism

1. Fatty acid biosynthesis (n-C20:0)
   3 H+ + Malonyl-[acyl-carrier protein] + 2 NADPH + Octadecanoyl-ACP (n-C18:0ACP) → Acyl carrier protein + CO2 + H2O + 2 NADP+ + Eicosanoyl-ACP (n-C20:0)  (cytosol)
Subsystem: Fatty acid synthesis

1. D Fructose 1 phosphate D glyceraldehyde 3 phosphate lyase, EC 4.1.2.13
   D-Fructose 1-phosphate ⇌ Dihydroxyacetone phosphate + D-Glyceraldehyde  (cytosol)
   Genes: WP_006855227.1
2. D sorbitol dehydrogenase  D fructose producing, EC 1.1.1.15
   NAD+ + D-Sorbitol → D-Fructose + H+ + NADH  (cytosol)
Subsystem: Fructose and mannose metabolism

1. Glyoxalate carboligase, EC 4.1.1.47
   2 Glyoxylate + H+ → 2-Hydroxy-3-oxopropanoate + CO2  (cytosol)
2. Glycerate kinase, EC 2.7.1.31
   ATP + (R)-Glycerate → 3-Phospho-D-glycerate + ADP + H+  (cytosol)
   Genes: WP_044998931.1
Subsystem: Glyoxylate Metabolism

1. Glycogen hydrolysis by samylases
   1124 H2O + Glycogen (n=1500 repeat units) (glc alpha 1,4/6 glc) → 750 D-Glucose + 375 Maltose  (extracellular space)
   Genes: WP_006858986.1
Subsystem: Glycogen Metabolism

1. Hydroxylamine reductase, EC 1.7.99.1
   2 H+ + NADH + Hydroxylamine → H2O + NAD+ + Ammonium  (cytosol)
   Genes: WP_006858192.1
Subsystem: Nitrite metabolism

1. Isobutyryl-CoA mutase, EC 5.4.99.13
   Butanoyl-CoA ⇌ Isobutyryl-CoA  (cytosol)
2. 3-oxoacid CoA-transferase (Succinyl-CoA: acetoacetate), EC 2.8.3.5
   Acetoacetate + Succinyl-CoA → Acetoacetyl-CoA + Succinate  (cytosol)
   Genes: WP_006857316.1
Subsystem: Central Metabolism

1. L-alanyl-gamma-L-glutamate peptidase, EC 3.4.13.18
   L-alanine-L-glutamate + H2O → L-Alanine + L-Glutamate  (cytosol)
   Genes: WP_006856065.1
Subsystem: Murein Recycling

1. Laminaribiase
   H2O + Laminaribiose → 2 D-Glucose  (cytosol)
   Genes: WP_006856877.1 or WP_006858186.1
Subsystem: Laminarine Metabolism

1. 2C-methyl-D-erythritol 2,4 cyclodiphosphate dehydratase
   2-C-methyl-D-erythritol 2,4-cyclodiphosphate + H+ + Ferredoxin (reduced form 4:2) → 1-hydroxy-2-methyl-2-(E)-butenyl 4-diphosphate + H2O + Ferredoxin (oxidized form 4:2)  (cytosol)
   Genes: WP_006858912.1
2. Phosphopantothenate-cysteine ligase, EC 6.3.2.5
   D-4'-Phosphopantothenate + CTP + L-Cysteine → N-((R)-4-Phosphopantothenoyl)-L-cysteine + CDP + H+ + Phosphate  (cytosol)
   Genes: WP_015559741.1
Subsystem: Vitamins and Cofactor Biosynthesis

1. Metanesulfonate reductase  NADPH2, EC 1.8.2.2
   3 H2O + 3 NADP+ + Methanethiol ⇌ 4 H+ + Methanesulfonate + 3 NADPH  (cytosol)
Subsystem: Sulfur metabolism

1. NAPRTase, EC 2.4.2.11
   H+ + Nicotinate + 5-Phospho-alpha-D-ribose 1-diphosphate → Nicotinate D-ribonucleotide + Diphosphate  (cytosol)
   Genes: WP_006858586.1
Subsystem: Nicotinate and nicotinamide metabolism

1. Nucleoside-triphosphatase (ATP), EC 3.6.4.9
   ATP + H2O → ADP + H+ + Phosphate  (cytosol)
   Genes: WP_006857009.1 or WP_006859257.1 or WP_006859584.1
2. ATP maintenance requirement, EC 3.6.1.15, 3.6.1.3, 3.6.1.5
   ATP + H2O → ADP + H+ + Phosphate  (cytosol)
   Genes: none (spontaneous)
Subsystem: Biomass and maintenance functions

1. Nitrite Reductase (hydroxylamine forming)
   5 H+ + Nitrite + 2 Ferredoxin (reduced form 4:2) → H2O + 2 Ferredoxin (oxidized form 4:2) + Hydroxylamine  (cytosol)
Subsystem: Nitrate Reduction Pathway

1. Propionyl-CoA carboxylase, EC 6.4.1.3
   ATP + Bicarbonate + Propanoyl-CoA → ADP + H+ + (S)-Methylmalonyl-CoA + Phosphate  (cytosol)
   Genes: WP_022113033.1
Subsystem: Propanoate metabolism

1. Polyphosphate kinase
   ATP + Diphosphate → ADP + Inorganic triphosphate  (cytosol)
   Genes: WP_006857130.1 or WP_006858921.1 or WP_044998504.1
2. Polyphosphate kinase
   ATP + Phosphate → ADP + Diphosphate  (cytosol)
   Genes: WP_006857130.1 or WP_044998504.1
Subsystem: Respiration

1. Raffinose hydrolyzing enzyme, EC 3.2.1.26
   H2O + Raffinose → D-Fructose + Melibiose  (cytosol)
   Genes: WP_006856626.1
Subsystem: Raffinose Metabolism

1. D sorbitol transport in via proton symport
   H+ [extracellular space] + D-Sorbitol [extracellular space] → H+ [cytosol] + D-Sorbitol [cytosol]
   Genes: WP_006858441.1
Subsystem: Secondary transporters

1. Sucrose phosphate synthase, EC 2.4.1.14
   D-Fructose 6-phosphate + UDPglucose → H+ + Sucrose 6-phosphate + UDP  (cytosol)
2. Sucrose-phosphate phosphatase, EC 3.1.3.24
   H2O + Sucrose 6-phosphate → Phosphate + Sucrose  (cytosol)
   Genes: WP_006856250.1
Subsystem: Glycogen and sucrose metabolism

1. Serine-pyruvate aminotransferase, EC 2.6.1.51
   Pyruvate + L-Serine ⇌ L-Alanine + Hydroxypyruvate  (cytosol)
   Genes: WP_006858169.1
Subsystem: Alanine, aspartate and glutamate metabolism

1. Succinate transport via ABC system
   ATP [cytosol] + H2O [cytosol] + Succinate [extracellular space] → ADP [cytosol] + H+ [cytosol] + Phosphate [cytosol] + Succinate [cytosol]
   Genes: WP_006856837.1
Subsystem: SUCC transport

1. Sulfite reductase  NADPH2, EC 1.8.1.2
   4 H+ + 3 NADPH + Sulfite → 3 H2O + Hydrogen sulfide + 3 NADP+  (cytosol)
Subsystem: Phosphate and sulfur

1. DTDP-4-dehydrorhamnose reductase, EC 1.1.1.133
   DTDP-L-rhamnose + NADP+ ⇌ DTDP-4-dehydro-6-deoxy-L-mannose + H+ + NADPH  (cytosol)
   Genes: WP_015559543.1
Subsystem: Lipopolysaccharide biosynthesis

1. Tryptophan transaminase, EC 2.6.1.27
   2-Oxoglutarate + L-Tryptophan ⇌ L-Glutamate + Indolepyruvate  (cytosol)
   Genes: WP_006856355.1 or WP_015520260.1
Subsystem: Tryptophan metabolism

1. Uricase, EC 1.7.3.3
   2 H2O + O2 + Urate → Allantoin + CO2 + Hydrogen peroxide  (cytosol)
Subsystem: Nucleotides and nucleic acids